Methane metabolism in Mycobacterium avium subsp paratuberculosis JQ5
Subsystem of AGORA2 Mycobacterium avium subsp paratuberculosis JQ5, a genome-scale metabolic model of Mycobacterium avium subsp paratuberculosis JQ5, version 2.01. It holds 5 reactions and 4 genes.
Reactions are grouped by the subsystem they have in other AGORA2 strains.

- D-arabino-6-Phospho-hex-3-ulose <-> D-Fructose 6-phosphate in the cytoplasm. 6-phospho-3-hexuloisomerase (EC 5.3.1.27), encoded by WP_003874742.1.
- alpha,beta-Dihydroxyethyl-ThDP + formaldehyde <-> glycerone + H+ + Thiamine diphosphate in the cytoplasm. alpha,beta-Dihydroxyethyl-TPP:formaldehyde glycolaldehydetransferase, encoded by WP_003875259.1.
- formaldehyde + D-xylulose 5-phosphate(2-) <-> glycerone + Glyceraldehyde 3-phosphate in the cytoplasm. D-Xylulose-5-phosphate:formaldehyde glycolaldehydetransferase, encoded by WP_003875259.1.
- 5,10-Methylenetetrahydromethanopterin + NADP+ <-> 5,10-Methenyl-5,6,7,8-tetrahydromethanopterin + NADPH in the cytoplasm. 5,10-Methylenetetrahydromethanopterin: NADP+ Oxidoreductase, encoded by WP_003875482.1.
- S-(hydroxymethyl)glutathione(1-) + NADP+ <-> S-formylglutathionate(1-) + H+ + NADPH in the cytoplasm. S-(hydroxymethyl)glutathione:NADP+ oxidoreductase (EC 1.1.1.284), encoded by WP_003874678.1.

Genes: WP_003874742.1, WP_003875259.1, WP_003875482.1, WP_003874678.1